Cysteine Metabolism in an organism or community that the file does not name
Subsystem of 146 (SBRG/bigg_models), a genome-scale metabolic model of an organism or community that the file does not name. It holds 14 reactions and 25 genes.

reaction | equation | compartment | EC | gene rule | PMID
Alanyl aminopeptidase (cys-gly) | Cys-Gly + H2O -> L-Cysteine + Glycine | cytosol | 3.4.11.1, 3.4.11.2, 3.4.11.23 | ECSE_0257 or ECSE_0993 or ECSE_4566 or ECSE_2809 | -
Cysteine Desulfhydrase | H2O + L-Cysteine -> Ammonium + Hydrogen sulfide + Pyruvate | cytosol | 4.4.1.1, 4.4.1.28, 4.4.1.8 | ECSE_3994 or ECSE_3292 | -
Cysteine synthase | O-Acetyl-L-serine + Hydrogen sulfide -> L-Cysteine + H+ + Acetate | cytosol | 2.5.1.47, 2.5.1.65 | ECSE_2705 or ECSE_2711 | -
D-cysteine desulfhydrase | D-Cysteine + H2O -> Hydrogen sulfide + Pyruvate + Ammonium | cytosol | 4.4.1.15 | ECSE_2150 | -
L-cysteine sulfinic acid desulfurase | 2 H+ + 3-Sulfino-L-alanine -> sulfur dioxide + L-Alanine | cytosol | 4.1.1.12, 4.4.1.1 | ECSE_3070 | -
3-mercaptopyruvate sulfurtransferase | Mercaptopyruvate + Hydrogen cyanide -> Thiocyanate + H+ + Pyruvate | cytosol | 2.8.1.2 | ECSE_2807 | -
Sulfate adenyltransferase | ATP + H2O + Sulfate + GTP -> Diphosphate + Adenosine 5'-phosphosulfate + GDP + Phosphate | cytosol | 2.7.7.4 | ECSE_3003 and ECSE_3004 | -
Adenylyl-sulfate kinase | ATP + Adenosine 5'-phosphosulfate -> 3'-Phosphoadenylyl sulfate + H+ + ADP | cytosol | 2.7.1.25 | ECSE_3002 | -
Phosphoadenylyl-sulfate reductase (thioredoxin) | 3'-Phosphoadenylyl sulfate + Reduced thioredoxin -> Adenosine 3',5'-bisphosphate + Oxidized thioredoxin + 2 H+ + Sulfite | cytosol | 1.8.4.8 | (ECSE_3018 and ECSE_2871) or (ECSE_3018 and ECSE_4063) | -
3',5'-bisphosphate nucleotidase | Adenosine 3',5'-bisphosphate + H2O -> AMP + Phosphate | cytosol | 3.1.3.7, 3.1.3.97 | ECSE_4520 | -
SULRi | 5 H+ + 3 NADPH + Sulfite -> 3 NADP+ + 3 H2O + Hydrogen sulfide | cytosol | - | ECSE_3019 and ECSE_3020 | -
Phosphoadenylyl-sulfate reductase (glutaredoxin) | glutaredoxin (reduced) + 3'-Phosphoadenylyl sulfate -> Adenosine 3',5'-bisphosphate + 2 H+ + Sulfite + glutaredoxin (oxidized) | cytosol | 1.8.4.8 | (ECSE_3018 and ECSE_0907) or (ECSE_3018 and ECSE_1127) or (ECSE_3018 and ECSE_1777) or (ECSE_3018 and ECSE_3892) | -
Serine O-acetyltransferase | L-Serine + Acetyl-CoA <-> O-Acetyl-L-serine + CoA | cytosol | 2.3.1.30 | ECSE_3889 | -
S-sulfo-L-cysteine sulfite lyase | 2 Reduced glutathione + S-Sulfo-L-cysteine -> L-Cysteine + H+ + Oxidized glutathione + Sulfite | cytosol | - | - | -